One subsystem of AGORA2 Streptococcus pneumoniae GA41277, a genome-scale metabolic model of Streptococcus pneumoniae GA41277, version 2.01: 7 reactions and 7 genes.

reaction | equation | compartment | EC | gene rule | PMID
DCMP Deaminase | dCMP + Water + proton ⇌ dUMP + Ammonium | cytosol | 3.5.4.12 | SPAR67_RS07185 | -
Deoxycytidine Deaminase | Deoxycytidine + Water + proton → Deoxyuridine + Ammonium | cytosol | 3.5.4.5 | SPAR67_RS07665 | -
NAD dependent dihydoorotic acid dehydrogenase | (S)-dihydroorotate + Nicotinamide adenine dinucleotide → proton + Nicotinamide adenine dinucleotide - reduced + Orotate | cytosol | - | 760808.3.940_10.peg or 760808.3.941_11.peg | -
DUTP Diphosphatase | dUTP + Water → dUMP + proton + Diphosphate | cytosol | 3.6.1.-, 3.6.1.23, 3.6.1.9 | SPAR67_RS04080 | -
Cytidine Deaminase | Cytidine + Water + proton → Ammonium + Uridine | cytosol | 3.5.4.5 | SPAR67_RS07665 | -
Pyrimidine-Nucleoside Phosphorylase (Uracil) | hydrogenphosphate + Uridine ⇌ alpha-D-Ribose 1-phosphate + uracil | cytosol | 2.4.2.2, 2.4.2.3 | SPAR67_RS07655 or SPAR67_RS04340 | -
pyrimidine nucleoside phosphorylase cytosine | cytosine + alpha-D-Ribose 1-phosphate ⇌ Cytidine + hydrogenphosphate | cytosol | 2.4.2.2 | SPAR67_RS07655 | -

Genes: SPAR67_RS07665, SPAR67_RS07185, 760808.3.940_10.peg, 760808.3.941_11.peg, SPAR67_RS04080, SPAR67_RS07655, SPAR67_RS04340

Subsystem: Pyrimidine catabolism